One subsystem of Mergem of Model Exported from COBRA Toolbox translated to bigg (mergem v1.1.0) (felipeg210303/GEMcompare), a genome-scale metabolic model of an organism or community that the file does not name: 3 reactions.
The model file names no subsystems; reactions are grouped by the subsystem or pathway that their identifiers have in BiGG, VMH, KEGG or MetaCyc, so a group may be only a fragment of its pathway.

1. Asparaginyl-tRNA synthetase, EC 6.1.1.22
   L-Asparagine + ATP + TRNA Asn -> AMP + L-Asparaginyl-tRNA(Asn) + Diphosphate  (cytoplasm)

2. Tyrosyl-tRNA synthetase, EC 6.1.1.1
   ATP + TRNA(Tyr) + L-Tyrosine -> AMP + Diphosphate + L-Tyrosyl-tRNA(Tyr)  (cytoplasm)

3. Tryptophanyl-tRNA synthetase, EC 6.1.1.2
   ATP + TRNA(Trp) + L-Tryptophan -> AMP + Diphosphate + L-Tryptophanyl-tRNA(Trp)  (cytoplasm)

Subsystem: tRNA charging